Galactose metabolism in Lactiplantibacillus plantarum
Subsystem of Lactobacillus plantarum strain RI-189 (Tjmoutinho/Lactobacillus), a genome-scale metabolic model of Lactiplantibacillus plantarum. It holds 15 reactions and 18 genes.
The model file names no subsystems; reactions are grouped by the subsystem or pathway that their identifiers have in BiGG, VMH, KEGG or MetaCyc, so a group may be only a fragment of its pathway.

- UDP-glucose <=> UDP-galactose in the cytosol. UDPglucose 4-epimerase (EC 5.1.3.2), encoded by 1590_._362_._peg_._1375 or 1590_._362_._peg_._2139 or 1590_._362_._peg_._835.
- UDP-galactose <=> UDP-D-galacto-1,4-furanose in the cytosol. UDP-D-galactopyranose furanomutase (EC 5.4.99.9), encoded by 1590_._362_._peg_._2740.
- UTP + D-Galactose 1-phosphate <=> PPi + UDP-galactose in the cytosol. UTP:alpha-D-galactose-1-phosphate uridylyltransferase (EC 2.7.7.10), encoded by 1590_._362_._peg_._1376 or 1590_._362_._peg_._2453.
- NAD + Galactitol 1-phosphate <=> NADH + H+ + D-Tagatose 6-phosphate in the cytosol. Galactitol-1-phosphate:NAD oxidoreductase (EC 1.1.1.-, 1.1.1.251), encoded by 1590_._362_._peg_._1311 or 1590_._362_._peg_._1311.
- UTP + D-Tagatose 6-phosphate <=> UDP + H+ + D-Tagatose 1,6-biphosphate in the cytosol. UTP:D-Tagatose 6-phosphate 1-phosphotransferase (EC 2.7.1.11), encoded by 1590_._362_._peg_._174 or 1590_._362_._peg_._604.
- CTP + D-Tagatose 6-phosphate <=> H+ + CDP + D-Tagatose 1,6-biphosphate in the cytosol. CTP:D-Tagatose 6-phosphate 1-phosphotransferase (EC 2.7.1.11), encoded by 1590_._362_._peg_._174 or 1590_._362_._peg_._604.
- ATP + D-Tagatose 6-phosphate <=> ADP + H+ + D-Tagatose 1,6-biphosphate in the cytosol. ATP:D-tagatose-6-phosphate 1-phosphotransferase (EC 2.7.1.11, 2.7.1.144, 2.7.1.56), encoded by 1590_._362_._peg_._2148 or 1590_._362_._peg_._2371 or (1590_._362_._peg_._174 or 1590_._362_._peg_._604) or 1590_._362_._peg_._1374.
- ITP + D-Tagatose 6-phosphate <=> H+ + IDP + D-Tagatose 1,6-biphosphate in the cytosol. ITP:D-Tagatose 6-phosphate 1-phosphotransferase (EC 2.7.1.11), encoded by 1590_._362_._peg_._174 or 1590_._362_._peg_._604.
- H2O + Stachyose => Galactose + Melitose in the cytosol. a-galactosidase (stachyose) (EC 3.2.1.22), encoded by 1590_._362_._peg_._1371 or 1590_._362_._peg_._343.
- H2O + Melibiose <=> D-Glucose + Galactose in the cytosol. melibiose galactohydrolase (EC 3.2.1.22), encoded by 1590_._362_._peg_._1371 or 1590_._362_._peg_._343.
- ATP + Galactose <=> ADP + H+ + D-Galactose 1-phosphate in the cytosol. ATP:D-galactose 1-phosphotransferase (EC 2.7.1.6), encoded by 1590_._362_._peg_._1374.
- H2O + Melitose => Sucrose + Galactose in the cytosol. Raffinose galactohydrolase (EC 3.2.1.22), encoded by 1590_._362_._peg_._1371 or 1590_._362_._peg_._343.
- H2O + Sucrose => D-Glucose + D-Fructose in the cytosol. sucrose glucohydrolase (EC 3.2.1.10, 3.2.1.20, 3.2.1.48), encoded by 1590_._362_._peg_._336 or 1590_._362_._peg_._339 or 1590_._362_._peg_._355.
- 2-Dehydro-3-deoxy-D-galactonate 6-phosphate <=> Pyruvate + Glyceraldehyde3-phosphate in the cytosol. 2-dehydro-3-deoxy-D-galactonate-6-phosphate D-glyceraldehyde-3-phosphate-lyase (pyruvate-forming) (EC 4.1.2.21, 4.1.2.55), encoded by 1590_._362_._peg_._3043.
- H2O + Manninotriose => Galactose + Melibiose in the cytosol. rxn03838 (EC 3.2.1.22), encoded by 1590_._362_._peg_._1371 or 1590_._362_._peg_._343.

Genes: 1590_._362_._peg_._174, 1590_._362_._peg_._604, 1590_._362_._peg_._2148, 1590_._362_._peg_._2371, 1590_._362_._peg_._1374, 1590_._362_._peg_._1375, 1590_._362_._peg_._2139, 1590_._362_._peg_._835, 1590_._362_._peg_._336, 1590_._362_._peg_._339, 1590_._362_._peg_._355, 1590_._362_._peg_._2740, 1590_._362_._peg_._1371, 1590_._362_._peg_._343, 1590_._362_._peg_._1311, 1590_._362_._peg_._1376, 1590_._362_._peg_._2453, 1590_._362_._peg_._3043